One subsystem of AGORA2 Klebsiella oxytoca E718, a genome-scale metabolic model of Klebsiella oxytoca E718, version 2.01: 23 reactions and 20 genes.
Reactions are grouped by the subsystem they have in other AGORA2 strains.

reaction | equation | compartment | EC | gene rule | PMID
Carbamoyl-Phosphate Synthase (Glutamine-Hydrolysing) | 2 ATP + L-glutamine + H2O + Bicarbonate -> 2 ADP + Carbamoyl phosphate + L-glutamate + 2 H+ + phosphate | cytoplasm | 6.3.5.5 | 1191061.3.818_4.peg or 1191061.3.819_1.peg | -
aspartate carbamoyltransferase | L-aspartate + Carbamoyl phosphate -> N-Carbamoyl-L-aspartate + H+ + phosphate | cytoplasm | 2.1.3.2 | 1191061.3.514_5.peg | -
Dihydroorotase | (S)-dihydroorotate + H2O <-> N-Carbamoyl-L-aspartate + H+ | cytoplasm | 3.5.2.3 | 1191061.3.2269_6.peg | -
CTP Synthase (Glutamine) | ATP + L-glutamine + H2O + UTP -> ADP + CTP + L-glutamate + 2 H+ + phosphate | cytoplasm | 6.3.4.2 | 1191061.3.2096_19.peg or 1191061.3.2421_19.peg or 1191061.3.4671_19.peg | -
dihydoorotic acid dehydrogenase (quinone8) | (S)-dihydroorotate + Ubiquinone-8 -> Orotate + Ubiquinol-8 | cytoplasm | 1.3.5.2 | 1191061.3.2044_12.peg | -
Orotidine-5-phosphate pyrophosphate phosphoribosyltransferase | Orotate + 5-Phospho-alpha-D-ribose 1-diphosphate -> Orotidine 5-phosphate + Diphosphate | cytoplasm | 2.4.2.10 | 1191061.3.5633_13.peg | -
Orotidine-5-Phosphate Decarboxylase | H+ + Orotidine 5-phosphate -> CO2 + UMP | cytoplasm | 4.1.1.23 | 1191061.3.2529_14.peg | -
dihydroorotic acid (menaquinone-8) | (S)-dihydroorotate + Menaquinone 8 -> Menaquinol 8 + Orotate | cytoplasm | 1.3.5.2 | 1191061.3.2044_12.peg | -
Uridine Kinase (ATP:Uridine) | ATP + Uridine -> ADP + H+ + UMP | cytoplasm | 2.7.1.213, 2.7.1.48 | A225_RS19135 | -
cytidine kinase (dCTP:Cytidine) | Cytidine + dCTP -> CMP + dCDP + H+ | cytoplasm | 2.7.1.48 | A225_RS19135 | -
cytidine kinase (dUTP:Cytidine) | Cytidine + dUTP -> CMP + dUDP + H+ | cytoplasm | 2.7.1.48 | A225_RS19135 | -
cytidine kinase (dATP:Cytidine) | Cytidine + dATP -> CMP + dADP + H+ | cytoplasm | 2.7.1.48 | A225_RS19135 | -
cytidine kinase (dGTP:Cytidine) | Cytidine + dGTP -> CMP + dGDP + H+ | cytoplasm | 2.7.1.48 | A225_RS19135 | -
cytidine kinase (dTTP:Cytidine) | Cytidine + dTTP -> CMP + dTDP + H+ | cytoplasm | 2.7.1.48 | A225_RS19135 | -
uridine kinase (GTP:Uridine) | GTP + Uridine -> GDP + H+ + UMP | cytoplasm | 2.7.1.48 | A225_RS19135 | -
uridine kinase (ITP:Uridine) | ITP(3-) + Uridine -> H+ + IDP(3-) + UMP | cytoplasm | 2.7.1.48 | A225_RS19135 | -
uridine kinase (UTP:Uridine) | Uridine + UTP -> H+ + UDP + UMP | cytoplasm | 2.7.1.48 | A225_RS19135 | -
uridine kinase (dCTP:Uridine) | dCTP + Uridine -> dCDP + H+ + UMP | cytoplasm | 2.7.1.48 | A225_RS19135 | -
uridine kinase (dUTP:Uridine) | dUTP + Uridine -> dUDP + H+ + UMP | cytoplasm | 2.7.1.48 | A225_RS19135 | -
uridine kinase (dATP:Uridine) | dATP + Uridine -> dADP + H+ + UMP | cytoplasm | 2.7.1.48 | A225_RS19135 | -
uridine kinase (dGTP:Uridine) | dGTP + Uridine -> dGDP + H+ + UMP | cytoplasm | 2.7.1.48 | A225_RS19135 | -
uridine kinase (dTTP:Uridine) | dTTP + Uridine -> dTDP + H+ + UMP | cytoplasm | 2.7.1.48 | A225_RS19135 | -
yUMP synthetase | alpha-D-Ribose 5-phosphate + uracil <-> H2O + Pseudouridine 5-phosphate | cytoplasm | 4.2.1.70 | (A225_RS25305 and A225_RS20690) or (A225_RS12530 and A225_RS21775 and (A225_RS17505 or A225_RS04180) and A225_RS20000 and A225_RS11630 and A225_RS11330) | -

Subsystem: Pyrimidine synthesis